L-leucine degradation I in an organism or community that the file does not name
Subsystem of MJR8396C (wtscott31/megasphaera-mjr8396c-gem), a genome-scale metabolic model of an organism or community that the file does not name. It holds 6 reactions and 9 genes.

reaction | equation | compartment | EC | gene rule | PMID
rxn00806_c0: L-Leucine:2-oxoglutarate aminotransferase | 2-Oxoglutarate + L-Leucine <=> L-Glutamate + 4MOP | cytosol | 2.6.1.6, 2.6.1.42 | - | -
rxn00903_c0: L-Valine:2-oxoglutarate aminotransferase | 2-Oxoglutarate + L-Valine <=> L-Glutamate + 3-Methyl-2-oxobutanoate | cytosol | 2.6.1.6, 2.6.1.42 | - | -
rxn01575_c0: L-Isoleucine:2-oxoglutarate aminotransferase | 2-Oxoglutarate + L-Isoleucine <=> L-Glutamate + 3MOP | cytosol | 2.6.1.6, 2.6.1.42 | - | -
rxn01504_c0: (S)-3-Hydroxy-3-methylglutaryl-CoA hydro-lyase (trans-3-methylglutaconyl-CoA-forming) | HMG-CoA <=> H2O + 3-Methylglutaconyl-CoA | cytosol | 4.2.1.18 | KQ958153_1_23 | -
rxn02866_c0: 3-Methylbutanoyl-CoA:(acceptor) 2,3-oxidoreductase | H+ + FAD + Isovaleryl-CoA => FADH2 + Dimethylacryloyl-CoA | cytosol | 1.3.8.4 | KQ958147_1_32 or KQ958153_1_54 or KQ958179_1_44 or KQ958192_1_5 or KQ958207_1_70 or KQ958209_1_24 or KQ958210_1_46 | -
rxn02889_c0: 3-Methylcrotonoyl-CoA:carbon-dioxide ligase (ADP-forming) | ATP + H2CO3 + Dimethylacryloyl-CoA => Phosphate + H+ + ADP + 3-Methylglutaconyl-CoA | cytosol | 6.4.1.4 | KQ958179_1_11 | -